Fatty Acid Metabolism in an organism or community that the file does not name
Subsystem of SRR9220398.asm1 (Gibbons-Lab/2021_microbiome_course_data), a genome-scale metabolic model of an organism or community that the file does not name. It holds 13 reactions and 4 genes.
The model file names no subsystems; reactions are grouped by the subsystem or pathway that their identifiers have in BiGG, VMH, KEGG or MetaCyc, so a group may be only a fragment of its pathway.

- ATP + Coenzyme A + Tetradecenoate (n-C14:1) → AMP + Diphosphate + Tetradecenoyl-CoA (n-C14:1CoA) in the cytosol. Fatty acid  CoA ligase  tetradecenoate (EC 6.2.1.3), encoded by k141_460_5.
- H+ + Malonyl CoA → Acetyl-CoA + CO2 in the cytosol. Malonyl-CoA Decarboxylase cytoplasmic (EC 4.1.1.9), encoded by k141_93_35.
- Acetyl-CoA + 8 H+ + 3 Malonyl CoA + 6 Nicotinamide adenine dinucleotide phosphate - reduced → 3 CO2 + 4 Coenzyme A + 2 H2O + 6 Nicotinamide adenine dinucleotide phosphate + Octanoate (n-C8:0) in the cytosol. Fatty acid synthase  n C80   lumped reaction (EC 2.3.1.85), encoded by k141_613_16.
- 3 H+ + Malonyl CoA + 2 Nicotinamide adenine dinucleotide phosphate - reduced + Octanoate (n-C8:0) → CO2 + Coenzyme A + Decanoate (n-C10:0) + H2O + 2 Nicotinamide adenine dinucleotide phosphate in the cytosol. Fatty acid synthase  n C100 (EC 2.3.1.85), encoded by k141_613_16.
- Decanoate (n-C10:0) + 3 H+ + Malonyl CoA + 2 Nicotinamide adenine dinucleotide phosphate - reduced → CO2 + Coenzyme A + Dodecanoate (n-C12:0) + H2O + 2 Nicotinamide adenine dinucleotide phosphate in the cytosol. Fatty acid synthase  n C120 (EC 2.3.1.85), encoded by k141_613_16.
- Dodecanoate (n-C12:0) + 3 H+ + Malonyl CoA + 2 Nicotinamide adenine dinucleotide phosphate - reduced → CO2 + Coenzyme A + H2O + 2 Nicotinamide adenine dinucleotide phosphate + Tetradecanoate (n-C14:0) in the cytosol. Fatty acid synthase  n C140 (EC 2.3.1.85), encoded by k141_1258_3 or k141_613_16.
- 3 H+ + Malonyl CoA + 2 Nicotinamide adenine dinucleotide phosphate - reduced + Tetradecanoate (n-C14:0) → CO2 + Coenzyme A + H2O + Hexadecanoate (n-C16:0) + 2 Nicotinamide adenine dinucleotide phosphate in the cytosol. Fatty acid synthase  n C160 (EC 2.3.1.85), encoded by k141_613_16.
- 3 H+ + Hexadecanoate (n-C16:0) + Malonyl CoA + 2 Nicotinamide adenine dinucleotide phosphate - reduced → CO2 + Coenzyme A + H2O + 2 Nicotinamide adenine dinucleotide phosphate + Octadecanoate (n-C18:0) in the cytosol. Fatty acid synthase  n C180 (EC 2.3.1.85), encoded by k141_613_16.
- ATP + 9 Coenzyme A + 8 Flavin adenine dinucleotide oxidized + 8 H2O + 8 Nicotinamide adenine dinucleotide + Octadecanoate (n-C18:0) → 9 Acetyl-CoA + AMP + 8 Flavin adenine dinucleotide reduced + 8 H+ + 8 Nicotinamide adenine dinucleotide - reduced + Diphosphate in the cytosol. Fatty acid oxidation (octadecanoate), no gene assigned.
- 4 H+ + Hexadecanoate (n-C16:0) + Malonyl CoA + 3 Nicotinamide adenine dinucleotide phosphate - reduced + O2 → CO2 + Coenzyme A + 3 H2O + 3 Nicotinamide adenine dinucleotide phosphate + Octadecenoate (n-C18:1) in the cytosol. Fatty acid synthase  n C181, encoded by k141_613_16.
- 4 H+ + Malonyl CoA + 3 Nicotinamide adenine dinucleotide phosphate - reduced + O2 + Tetradecanoate (n-C14:0) → CO2 + Coenzyme A + 3 H2O + Hexadecenoate (n-C16:1) + 3 Nicotinamide adenine dinucleotide phosphate in the cytosol. Fatty acid synthase  n C161, encoded by k141_613_16.
- ATP + 8 Coenzyme A + 6 Flavin adenine dinucleotide oxidized + 7 H2O + Hexadecenoate (n-C16:1) + 7 Nicotinamide adenine dinucleotide → 8 Acetyl-CoA + AMP + 6 Flavin adenine dinucleotide reduced + 7 H+ + 7 Nicotinamide adenine dinucleotide - reduced + Diphosphate in the cytosol. FAO11, no gene assigned.
- ATP + Coenzyme A + Dodecanoate (n-C12:0) → AMP + Dodecanoyl-CoA (n-C12:0CoA) + Diphosphate in the cytosol. Long-Chain-Fatty-Acid Coenzyme A Ligase, encoded by k141_460_5.

Genes: k141_460_5, k141_613_16, k141_1258_3, k141_93_35